SRR9220241.asm1 (Gibbons-Lab/2021_microbiome_course_data): Inositol phosphate metabolism
Organism: an organism or community that the file does not name
3 reactions and 2 genes.
The model file names no subsystems; reactions are grouped by the subsystem or pathway that their identifiers have in BiGG, VMH, KEGG or MetaCyc, so a group may be only a fragment of its pathway.

1. Myo Inositol 1 phosphate synthase, EC 5.5.1.4
   D-Glucose 6-phosphate → 1D-myo-Inositol 1-phosphate  (cytosol)
   Genes: k141_18_173
   MetaNetX MNXR101571

2. 1D-myo-inositol-3-phosphate lyase (isomerizing), EC 5.5.1.4
   D-Glucose 6-phosphate ⇌ 1D-myo-Inositol 3-phosphate  (cytosol)
   Genes: k141_18_173
   Rhea 10716, 10717; KEGG R07324; MetaNetX MNXR101575

3. 1D-myo-Inositol 3-phosphate phosphohydrolase, EC 3.1.3.25
   H2O + 1D-myo-Inositol 3-phosphate → Myo-Inositol + Phosphate  (cytosol)
   Genes: k141_0_93
   Rhea 30739, 30740; KEGG R01187; MetaNetX MNXR101574

Genes: k141_18_173, k141_0_93